Reactions with no subsystem in an organism or community that the file does not name (part 1 of 2)
Subsystem of bin6.mdl (vicru93/Community-scale-metabolic-modelling-in-AD), a genome-scale metabolic model of an organism or community that the file does not name. It holds 112 reactions and 234 genes.

1. palmitoyl-lipoteichoic acid synthesis (n=24), linked, glucose substituted (rxn10298_c0), EC 2.4.1.52
   24 UDP-glucose + Palmitoyllipoteichoic acid (n=24), linked, unsubstituted <=> 24 UDP + Palmitoyllipoteichoic acid (n=24), linked, glucose substituted  (cytosol)
   Genes: bin6.fa_assembly.RAST.CDS.1652_mRNA and bin6.fa_assembly.RAST.CDS.1652

2. FACOAL160(ISO) (rxn05250_c0), EC 6.2.1.3
   ATP + CoA + fa6 => PPi + AMP + fa6coa  (cytosol)
   Genes: bin6.fa_assembly.RAST.CDS.2924 and bin6.fa_assembly.RAST.CDS.2924_mRNA

3. isohexadecanoyl-1-acylglycerol-3-phosphate O-acyltransferase (rxn10219_c0), EC 2.3.1.51
   fa6coa + 1-isohexadecanoyl-sn-glycerol 3-phosphate => CoA + H+ + 1,2-diisohexadecanoyl-sn-glycerol 3-phosphate  (cytosol)
   Genes: bin6.fa_assembly.RAST.CDS.1067 and bin6.fa_assembly.RAST.CDS.33

4. isohexadecanoyl-phosphatidate cytidylyltransferase (rxn10225_c0), EC 2.7.7.41
   CTP + 1,2-diisohexadecanoyl-sn-glycerol 3-phosphate => PPi + H+ + CDP-1,2-diisohexadecanoylglycerol  (cytosol)
   Genes: bin6.fa_assembly.RAST.CDS.1434_mRNA and bin6.fa_assembly.RAST.CDS.1434

5. isohexadecanoyl-CDPdiacylglycerol:sn-glycerol-3-phosphate 3-phosphatidyltransferase (rxn10264_c0), EC 2.7.8.5
   Glycerol-3-phosphate + CDP-1,2-diisohexadecanoylglycerol <=> CMP + Diisohexadecanoylphosphatidylglycerophosphate  (cytosol)
   Genes: bin6.fa_assembly.RAST.CDS.699_mRNA and bin6.fa_assembly.RAST.CDS.699

6. isohexadecanoyl-Phosphatidylglycerophosphate phosphohydrolase (rxn10270_c0), EC 3.1.3.27
   H2O + Diisohexadecanoylphosphatidylglycerophosphate => Phosphate + H+ + Diisohexadecanoylphosphatidylglycerol  (cytosol)
   Genes: bin6.fa_assembly.RAST.CDS.698 and bin6.fa_assembly.RAST.CDS.698_mRNA

7. [Acyl-carrier-protein] acetyltransferase (rxn05457_c0)
   CoA + Myristoyl-ACP <=> Myristoyl-CoA + ACP  (cytosol)
   Genes: bin6.fa_assembly.RAST.CDS.2455_mRNA and bin6.fa_assembly.RAST.CDS.2455

8. myristoyl-1-acylglycerol-3-phosphate O-acyltransferase (rxn10212_c0), EC 2.3.1.51
   H+ + Myristoyl-CoA + 1-tetradecanoyl-sn-glycerol 3-phosphate => CoA + 1,2-ditetradecanoyl-sn-glycerol 3-phosphate  (cytosol)
   Genes: bin6.fa_assembly.RAST.CDS.1067 and bin6.fa_assembly.RAST.CDS.33

9. GramNegativeBiomass (bio1_biomass)
   0.0121667 DNA + 0.544167 Protein + 0.191167 mRNA + 0.00160004 CoA + 0.00160004 ACP + 0.00160004 NAD + 0.00160004 NADP + 0.00160004 K+ + 0.00160004 Mg + 0.00160004 fe3 + 0.00160004 Ca2+ + 0.00160004 Cl- + 0.00160004 Co2+ + 0.00160004 Cu2+ + 0.00160004 FAD + 0.00160004 Fe2+ + 0.00160004 Mn2+ + 0.00160004 Sulfate + 0.00160004 Zn2+ + 0.00160004 Pyridoxal phosphate + 0.00160004 Riboflavin + 0.00160004 S-Adenosyl-L-methionine + 0.00160004 10-Formyltetrahydrofolate + 0.00160004 Tetrahydrofolate + 0.00160004 5-Methyltetrahydrofolate + 0.00160004 GSH + 0.00160004 Heme + 0.00160004 Siroheme + 0.00160004 Spermidine + 0.00160004 Putrescine + 0.00160004 TPP + 0.00160004 Ubiquinone-8 + 0.00160004 2-Demethylmenaquinone 8 + 0.00160004 Menaquinone 8 + 0.00160004 Calomide + 0.0248035 Stearoylcardiolipin (B. subtilis) + 0.0248035 Phosphatidylglycerol dioctadecanoyl + 0.0248035 phosphatidylethanolamine dioctadecanoyl + 0.0320793 Lauroyl-KDO2-lipid IV(A) + 0.0320793 Bactoprenyl diphosphate + 0.0320793 Peptidoglycan polymer (n subunits) + 40 ATP + 40 H2O => 0.00160004 apo-ACP + 39.9984 Phosphate + 0.00160004 Dimethylbenzimidazole + 0.00160004 Cobinamide + 0.0320793 Peptidoglycan polymer (n-1 subunits) + 40 ADP + 40 H+ + Biomass  (cytosol)

10. Peptidoglycan subunit synthesis (rxn10199_c0)
   Undecaprenyl-diphospho-N-acetylmuramoyl--N-acetylglucosamine-L-ala-D-glu-meso-2-6-diaminopimeloyl-D-ala-D-ala + Peptidoglycan polymer (n-1 subunits) <=> Bactoprenyl diphosphate + Peptidoglycan polymer (n subunits)  (cytosol)
   Genes: bin6.fa_assembly.RAST.CDS.2405 and bin6.fa_assembly.RAST.CDS.2917 and bin6.fa_assembly.RAST.CDS.2167

11. anteisoheptadecanoyl-Diacylglycerol kinase (rxn10254_c0), EC 2.7.1.107
   ATP + 1,2-Dianteisoheptadecanoyl-sn-glycerol <=> ADP + 1,2-dianteisoheptadecanoyl-sn-glycerol 3-phosphate  (cytosol)
   Genes: bin6.fa_assembly.RAST.CDS.972 and bin6.fa_assembly.RAST.CDS.972_mRNA

12. anteisoheptadecanoyl-phosphatidate cytidylyltransferase (rxn10221_c0), EC 2.7.7.41
   CTP + 1,2-dianteisoheptadecanoyl-sn-glycerol 3-phosphate => PPi + H+ + CDP-1,2-dianteisoheptadecanoylglycerol  (cytosol)
   Genes: bin6.fa_assembly.RAST.CDS.1434_mRNA and bin6.fa_assembly.RAST.CDS.1434

13. anteisoheptadecanoyl-CDPdiacylglycerol:sn-glycerol-3-phosphate 3-phosphatidyltransferase (rxn10260_c0), EC 2.7.8.5
   Glycerol-3-phosphate + CDP-1,2-dianteisoheptadecanoylglycerol <=> CMP + Dianteisoheptadecanoylphosphatidylglycerophosphate  (cytosol)
   Genes: bin6.fa_assembly.RAST.CDS.699_mRNA and bin6.fa_assembly.RAST.CDS.699

14. anteisoheptadecanoyl-Phosphatidylglycerophosphate phosphohydrolase (rxn10266_c0), EC 3.1.3.27
   H2O + Dianteisoheptadecanoylphosphatidylglycerophosphate => Phosphate + H+ + Dianteisoheptadecanoylphosphatidylglycerol  (cytosol)
   Genes: bin6.fa_assembly.RAST.CDS.698 and bin6.fa_assembly.RAST.CDS.698_mRNA

15. Gly-Phe aminopeptidase (rxn12846_c0), EC 3.4.11.2
   H2O + Gly-Phe <=> Glycine + L-Phenylalanine  (cytosol)
   Genes: (bin6.fa_assembly.RAST.CDS.230_mRNA and bin6.fa_assembly.RAST.CDS.230) or (bin6.fa_assembly.RAST.CDS.3264 and bin6.fa_assembly.RAST.CDS.3264_mRNA) or (bin6.fa_assembly.RAST.CDS.390 and bin6.fa_assembly.RAST.CDS.390_mRNA)

16. aminopeptidase (rxn12641_c0), EC 3.4.13.18
   H2O + L-alanylglycine <=> Glycine + L-Alanine  (cytosol)
   Genes: (bin6.fa_assembly.RAST.CDS.230_mRNA and bin6.fa_assembly.RAST.CDS.230) or (bin6.fa_assembly.RAST.CDS.3264 and bin6.fa_assembly.RAST.CDS.3264_mRNA) or (bin6.fa_assembly.RAST.CDS.390 and bin6.fa_assembly.RAST.CDS.390_mRNA)

17. Gly-Try aminopeptidase (rxn12847_c0), EC 3.4.11.2
   H2O + Gly-Tyr <=> Glycine + L-Tyrosine  (cytosol)
   Genes: (bin6.fa_assembly.RAST.CDS.230_mRNA and bin6.fa_assembly.RAST.CDS.230) or (bin6.fa_assembly.RAST.CDS.3264 and bin6.fa_assembly.RAST.CDS.3264_mRNA) or (bin6.fa_assembly.RAST.CDS.390 and bin6.fa_assembly.RAST.CDS.390_mRNA)

18. aminopeptidase (rxn12646_c0), EC 3.4.13.18
   H2O + Gly-Gln <=> Glycine + L-Glutamine  (cytosol)
   Genes: (bin6.fa_assembly.RAST.CDS.230_mRNA and bin6.fa_assembly.RAST.CDS.230) or (bin6.fa_assembly.RAST.CDS.3264 and bin6.fa_assembly.RAST.CDS.3264_mRNA) or (bin6.fa_assembly.RAST.CDS.390 and bin6.fa_assembly.RAST.CDS.390_mRNA)

19. Gly-Cys aminopeptidase (rxn12844_c0), EC 3.4.11.2
   H2O + Gly-Cys <=> Glycine + L-Cysteine  (cytosol)
   Genes: (bin6.fa_assembly.RAST.CDS.230_mRNA and bin6.fa_assembly.RAST.CDS.230) or (bin6.fa_assembly.RAST.CDS.3264 and bin6.fa_assembly.RAST.CDS.3264_mRNA) or (bin6.fa_assembly.RAST.CDS.390 and bin6.fa_assembly.RAST.CDS.390_mRNA)

20. Protein synthesis (B. subtilis) (rxn05296_c0)
   0.388589 L-Glutamate + 27.685 H2O + 35.595 ATP + 0.904338 Glycine + 0.759012 L-Alanine + 0.506271 L-Lysine + 0.356206 L-Aspartate + 0.437557 L-Arginine + 0.388589 L-Glutamine + 0.318295 L-Serine + 0.226677 L-Methionine + 0.0837204 L-Tryptophan + 0.274066 L-Phenylalanine + 0.21404 L-Tyrosine + 0.135058 L-Cysteine + 0.665814 L-Leucine + 0.140587 L-Histidine + 0.326983 L-Proline + 0.356206 L-Asparagine + 0.624744 L-Valine + 0.374372 L-Threonine + 0.428869 L-Isoleucine => Protein + 35.595 ADP + 35.595 Phosphate + 35.595 H+  (cytosol)
   Genes: bin6.fa_assembly.RAST.CDS.2168_mRNA and bin6.fa_assembly.RAST.CDS.238_mRNA and bin6.fa_assembly.RAST.CDS.1726 and bin6.fa_assembly.RAST.CDS.892 and bin6.fa_assembly.RAST.CDS.2936_mRNA and bin6.fa_assembly.RAST.CDS.264_mRNA and bin6.fa_assembly.RAST.CDS.1311 and bin6.fa_assembly.RAST.CDS.225 and bin6.fa_assembly.RAST.CDS.2776_mRNA and bin6.fa_assembly.RAST.CDS.241 and bin6.fa_assembly.RAST.CDS.2500 and bin6.fa_assembly.RAST.CDS.983_mRNA and bin6.fa_assembly.RAST.CDS.1041_mRNA and bin6.fa_assembly.RAST.CDS.2936 and bin6.fa_assembly.RAST.CDS.871_mRNA and bin6.fa_assembly.RAST.CDS.2059_mRNA and bin6.fa_assembly.RAST.CDS.892_mRNA and bin6.fa_assembly.RAST.CDS.2094 and bin6.fa_assembly.RAST.CDS.244 and bin6.fa_assembly.RAST.CDS.243_mRNA and bin6.fa_assembly.RAST.CDS.226 and bin6.fa_assembly.RAST.CDS.237 and bin6.fa_assembly.RAST.CDS.1044 and bin6.fa_assembly.RAST.CDS.45 and bin6.fa_assembly.RAST.CDS.264 and bin6.fa_assembly.RAST.CDS.891_mRNA and bin6.fa_assembly.RAST.CDS.983 and bin6.fa_assembly.RAST.CDS.3106 and bin6.fa_assembly.RAST.CDS.2332 and bin6.fa_assembly.RAST.CDS.1040_mRNA and bin6.fa_assembly.RAST.CDS.223 and bin6.fa_assembly.RAST.CDS.234 and bin6.fa_assembly.RAST.CDS.2313_mRNA and bin6.fa_assembly.RAST.CDS.2057 and bin6.fa_assembly.RAST.CDS.856 and bin6.fa_assembly.RAST.CDS.1039_mRNA and bin6.fa_assembly.RAST.CDS.1186 and bin6.fa_assembly.RAST.CDS.1062 and bin6.fa_assembly.RAST.CDS.2462 and bin6.fa_assembly.RAST.CDS.1658_mRNA and bin6.fa_assembly.RAST.CDS.227 and bin6.fa_assembly.RAST.CDS.2056 and bin6.fa_assembly.RAST.CDS.763 and bin6.fa_assembly.RAST.CDS.246 and bin6.fa_assembly.RAST.CDS.233 and bin6.fa_assembly.RAST.CDS.2100 and bin6.fa_assembly.RAST.CDS.226_mRNA and bin6.fa_assembly.RAST.CDS.2332_mRNA and bin6.fa_assembly.RAST.CDS.228 and bin6.fa_assembly.RAST.CDS.2298_mRNA and bin6.fa_assembly.RAST.CDS.233_mRNA and bin6.fa_assembly.RAST.CDS.2462_mRNA and bin6.fa_assembly.RAST.CDS.223_mRNA and bin6.fa_assembly.RAST.CDS.1043_mRNA and bin6.fa_assembly.RAST.CDS.242 and bin6.fa_assembly.RAST.CDS.2500_mRNA and bin6.fa_assembly.RAST.CDS.1039 and bin6.fa_assembly.RAST.CDS.1044_mRNA and bin6.fa_assembly.RAST.CDS.2312 and bin6.fa_assembly.RAST.CDS.45_mRNA and bin6.fa_assembly.RAST.CDS.245 and bin6.fa_assembly.RAST.CDS.1043 and bin6.fa_assembly.RAST.CDS.799_mRNA and bin6.fa_assembly.RAST.CDS.237_mRNA and bin6.fa_assembly.RAST.CDS.1659 and bin6.fa_assembly.RAST.CDS.244_mRNA and bin6.fa_assembly.RAST.CDS.3369 and bin6.fa_assembly.RAST.CDS.235_mRNA and bin6.fa_assembly.RAST.CDS.2060 and bin6.fa_assembly.RAST.CDS.235 and bin6.fa_assembly.RAST.CDS.246_mRNA and bin6.fa_assembly.RAST.CDS.243 and bin6.fa_assembly.RAST.CDS.2561_mRNA and bin6.fa_assembly.RAST.CDS.1659_mRNA and bin6.fa_assembly.RAST.CDS.240_mRNA and bin6.fa_assembly.RAST.CDS.2060_mRNA and bin6.fa_assembly.RAST.CDS.1040 and bin6.fa_assembly.RAST.CDS.1311_mRNA and bin6.fa_assembly.RAST.CDS.2357 and bin6.fa_assembly.RAST.CDS.2561 and bin6.fa_assembly.RAST.CDS.856_mRNA and bin6.fa_assembly.RAST.CDS.245_mRNA and bin6.fa_assembly.RAST.CDS.1658 and bin6.fa_assembly.RAST.CDS.2298 and bin6.fa_assembly.RAST.CDS.227_mRNA and bin6.fa_assembly.RAST.CDS.236_mRNA and bin6.fa_assembly.RAST.CDS.2100_mRNA and bin6.fa_assembly.RAST.CDS.2313 and bin6.fa_assembly.RAST.CDS.1041 and bin6.fa_assembly.RAST.CDS.242_mRNA and bin6.fa_assembly.RAST.CDS.2057_mRNA and bin6.fa_assembly.RAST.CDS.2056_mRNA and bin6.fa_assembly.RAST.CDS.240 and bin6.fa_assembly.RAST.CDS.234_mRNA and bin6.fa_assembly.RAST.CDS.871 and bin6.fa_assembly.RAST.CDS.1235_mRNA and bin6.fa_assembly.RAST.CDS.891 and bin6.fa_assembly.RAST.CDS.2098 and bin6.fa_assembly.RAST.CDS.1042_mRNA and bin6.fa_assembly.RAST.CDS.1718_mRNA and bin6.fa_assembly.RAST.CDS.2312_mRNA and bin6.fa_assembly.RAST.CDS.236 and bin6.fa_assembly.RAST.CDS.1062_mRNA and bin6.fa_assembly.RAST.CDS.799 and bin6.fa_assembly.RAST.CDS.3104 and bin6.fa_assembly.RAST.CDS.2333_mRNA and bin6.fa_assembly.RAST.CDS.1726_mRNA and bin6.fa_assembly.RAST.CDS.2059 and bin6.fa_assembly.RAST.CDS.1235 and bin6.fa_assembly.RAST.CDS.1411 and bin6.fa_assembly.RAST.CDS.2776 and bin6.fa_assembly.RAST.CDS.239 and bin6.fa_assembly.RAST.CDS.238 and bin6.fa_assembly.RAST.CDS.1186_mRNA and bin6.fa_assembly.RAST.CDS.2333 and bin6.fa_assembly.RAST.CDS.1042 and bin6.fa_assembly.RAST.CDS.763_mRNA and bin6.fa_assembly.RAST.CDS.241_mRNA and bin6.fa_assembly.RAST.CDS.1718 and bin6.fa_assembly.RAST.CDS.2168

21. Gly-Leu aminopeptidase (rxn12845_c0), EC 3.4.11.2
   H2O + Gly-Leu <=> Glycine + L-Leucine  (cytosol)
   Genes: (bin6.fa_assembly.RAST.CDS.230_mRNA and bin6.fa_assembly.RAST.CDS.230) or (bin6.fa_assembly.RAST.CDS.3264 and bin6.fa_assembly.RAST.CDS.3264_mRNA) or (bin6.fa_assembly.RAST.CDS.390 and bin6.fa_assembly.RAST.CDS.390_mRNA)

22. aminopeptidase (rxn12635_c0), EC 3.4.13.18
   H2O + Gly-Met <=> Glycine + L-Methionine  (cytosol)
   Genes: (bin6.fa_assembly.RAST.CDS.230_mRNA and bin6.fa_assembly.RAST.CDS.230) or (bin6.fa_assembly.RAST.CDS.3264 and bin6.fa_assembly.RAST.CDS.3264_mRNA) or (bin6.fa_assembly.RAST.CDS.390 and bin6.fa_assembly.RAST.CDS.390_mRNA)

23. methionyl aminopeptidase (rxn12645_c0)
   H2O + gly-asn-L <=> Glycine + L-Asparagine  (cytosol)
   Genes: (bin6.fa_assembly.RAST.CDS.230_mRNA and bin6.fa_assembly.RAST.CDS.230) or (bin6.fa_assembly.RAST.CDS.3264 and bin6.fa_assembly.RAST.CDS.3264_mRNA) or (bin6.fa_assembly.RAST.CDS.390 and bin6.fa_assembly.RAST.CDS.390_mRNA)

24. methionyl aminopeptidase (rxn12636_c0)
   H2O + H+ + met-L-ala-L <=> L-Alanine + L-Methionine  (cytosol)
   Genes: (bin6.fa_assembly.RAST.CDS.230_mRNA and bin6.fa_assembly.RAST.CDS.230) or (bin6.fa_assembly.RAST.CDS.3264 and bin6.fa_assembly.RAST.CDS.3264_mRNA) or (bin6.fa_assembly.RAST.CDS.390 and bin6.fa_assembly.RAST.CDS.390_mRNA)

25. methionyl aminopeptidase (rxn12644_c0)
   H2O + ala-L-Thr-L <=> L-Alanine + L-Threonine  (cytosol)
   Genes: (bin6.fa_assembly.RAST.CDS.230_mRNA and bin6.fa_assembly.RAST.CDS.230) or (bin6.fa_assembly.RAST.CDS.3264 and bin6.fa_assembly.RAST.CDS.3264_mRNA) or (bin6.fa_assembly.RAST.CDS.390 and bin6.fa_assembly.RAST.CDS.390_mRNA)

26. aminopeptidase (rxn12639_c0), EC 3.4.13.18
   H2O + Ala-Gln <=> L-Alanine + L-Glutamine  (cytosol)
   Genes: (bin6.fa_assembly.RAST.CDS.3264 and bin6.fa_assembly.RAST.CDS.3264_mRNA) or (bin6.fa_assembly.RAST.CDS.390 and bin6.fa_assembly.RAST.CDS.390_mRNA)

27. methionyl aminopeptidase (rxn12640_c0)
   H2O + ala-L-glu-L <=> L-Glutamate + L-Alanine  (cytosol)
   Genes: (bin6.fa_assembly.RAST.CDS.230_mRNA and bin6.fa_assembly.RAST.CDS.230) or (bin6.fa_assembly.RAST.CDS.3264 and bin6.fa_assembly.RAST.CDS.3264_mRNA) or (bin6.fa_assembly.RAST.CDS.390 and bin6.fa_assembly.RAST.CDS.390_mRNA)

28. aminopeptidase (rxn12633_c0), EC 3.4.13.18
   H2O + ala-L-asp-L <=> L-Alanine + L-Aspartate  (cytosol)
   Genes: (bin6.fa_assembly.RAST.CDS.230_mRNA and bin6.fa_assembly.RAST.CDS.230) or (bin6.fa_assembly.RAST.CDS.3264 and bin6.fa_assembly.RAST.CDS.3264_mRNA) or (bin6.fa_assembly.RAST.CDS.390 and bin6.fa_assembly.RAST.CDS.390_mRNA)

29. aminopeptidase (rxn12642_c0), EC 3.4.13.18
   H2O + Ala-His <=> L-Alanine + L-Histidine  (cytosol)
   Genes: (bin6.fa_assembly.RAST.CDS.230_mRNA and bin6.fa_assembly.RAST.CDS.230) or (bin6.fa_assembly.RAST.CDS.3264 and bin6.fa_assembly.RAST.CDS.3264_mRNA) or (bin6.fa_assembly.RAST.CDS.390 and bin6.fa_assembly.RAST.CDS.390_mRNA)

30. 5-methyl-3-hydroxy-hexanoyl-ACP hydro-lyase (rxn05386_c0), EC 4.2.1.0
   5-methyl-3-hydroxy-hexanoyl-ACP <=> H2O + 5-methyl-trans-hex-2-enoyl-ACP  (cytosol)
   Genes: bin6.fa_assembly.RAST.CDS.1775 and bin6.fa_assembly.RAST.CDS.1775_mRNA

31. 7-methyl-3-hydroxy-octanoyl-ACP hydro-lyase (rxn05390_c0), EC 4.2.1.0
   7-methyl-3-hydroxy-octanoyl-ACP <=> H2O + 7-methyl-trans-oct-2-enoyl-ACP  (cytosol)
   Genes: bin6.fa_assembly.RAST.CDS.1775 and bin6.fa_assembly.RAST.CDS.1775_mRNA

32. UTP:pyruvate 2-O-phosphotransferase (rxn00460_c0), EC 2.7.1.40
   Pyruvate + UTP => UDP + Phosphoenolpyruvate + H+  (cytosol)
   Genes: bin6.fa_assembly.RAST.CDS.697 and bin6.fa_assembly.RAST.CDS.697_mRNA

33. palmitoyl-lipoteichoic acid synthesis (n=24), linked, N-acetylglucosamine substituted (rxn10307_c0), EC 2.7.8.-
   24 UDP-N-acetylglucosamine + Palmitoyllipoteichoic acid (n=24), linked, unsubstituted <=> 24 UDP + Palmitoyllipoteichoic acid (n=24), linked, N-acetyl-D-glucosamine  (cytosol)
   Genes: (bin6.fa_assembly.RAST.CDS.2480 and bin6.fa_assembly.RAST.CDS.2480_mRNA) or (bin6.fa_assembly.RAST.CDS.393_mRNA and bin6.fa_assembly.RAST.CDS.393)

34. methionyl aminopeptidase (rxn12638_c0)
   H2O + gly-pro-L => Glycine + L-Proline  (cytosol)
   Genes: (bin6.fa_assembly.RAST.CDS.230_mRNA and bin6.fa_assembly.RAST.CDS.230) or (bin6.fa_assembly.RAST.CDS.3264 and bin6.fa_assembly.RAST.CDS.3264_mRNA) or (bin6.fa_assembly.RAST.CDS.390 and bin6.fa_assembly.RAST.CDS.390_mRNA)

35. (S)-2-methylbutanoyl-CoA:oxygen 2,3-oxidoreductase (rxn02268_c0), EC 1.3.99.2
   O2 + 2 2-Methylbutyryl-CoA => 2 H2O + 2 Tiglyl-CoA  (cytosol)
   Genes: (bin6.fa_assembly.RAST.CDS.2979 and bin6.fa_assembly.RAST.CDS.2979_mRNA) or bin6.fa_assembly.RAST.CDS.3016

36. FACOAL150(anteiso) (rxn05248_c0), EC 6.2.1.3
   ATP + CoA + fa4 => PPi + AMP + fa4coa  (cytosol)
   Genes: bin6.fa_assembly.RAST.CDS.2924 and bin6.fa_assembly.RAST.CDS.2924_mRNA

37. anteisopentadecanoyl-1-acylglycerol-3-phosphate O-acyltransferase (rxn10218_c0), EC 2.3.1.51
   fa4coa + 1-anteisopentadecanoyl-sn-glycerol 3-phosphate => CoA + H+ + 1,2-dianteisopentadecanoyl-sn-glycerol 3-phosphate  (cytosol)
   Genes: bin6.fa_assembly.RAST.CDS.1067 and bin6.fa_assembly.RAST.CDS.33

38. anteisopentadecanoyl-phosphatidate cytidylyltransferase (rxn10224_c0), EC 2.7.7.41
   CTP + 1,2-dianteisopentadecanoyl-sn-glycerol 3-phosphate => PPi + H+ + CDP-1,2-dianteisopentadecanoylglycerol  (cytosol)
   Genes: bin6.fa_assembly.RAST.CDS.1434_mRNA and bin6.fa_assembly.RAST.CDS.1434

39. anteisopentadecanoyl-CDPdiacylglycerol:sn-glycerol-3-phosphate 3-phosphatidyltransferase (rxn10263_c0), EC 2.7.8.5
   Glycerol-3-phosphate + CDP-1,2-dianteisopentadecanoylglycerol <=> CMP + Dianteisopentadecanoylphosphatidylglycerophosphate  (cytosol)
   Genes: bin6.fa_assembly.RAST.CDS.699_mRNA and bin6.fa_assembly.RAST.CDS.699

40. anteisopentadecanoyl-Phosphatidylglycerophosphate phosphohydrolase (rxn10269_c0), EC 3.1.3.27
   H2O + Dianteisopentadecanoylphosphatidylglycerophosphate => Phosphate + H+ + Dianteisopentadecanoylphosphatidylglycerol  (cytosol)
   Genes: bin6.fa_assembly.RAST.CDS.698 and bin6.fa_assembly.RAST.CDS.698_mRNA

41. anteisopentadecanoyl-Diacylglycerol kinase (rxn10257_c0), EC 2.7.1.107
   ATP + 1,2-Dianteisopentadecanoyl-sn-glycerol <=> ADP + 1,2-dianteisopentadecanoyl-sn-glycerol 3-phosphate  (cytosol)
   Genes: bin6.fa_assembly.RAST.CDS.972 and bin6.fa_assembly.RAST.CDS.972_mRNA

42. isopentadecanoyl-Diacylglycerol kinase (rxn10256_c0), EC 2.7.1.107
   ATP + 1,2-Diisopentadecanoyl-sn-glycerol <=> ADP + 1,2-diisopentadecanoyl-sn-glycerol 3-phosphate  (cytosol)
   Genes: bin6.fa_assembly.RAST.CDS.972 and bin6.fa_assembly.RAST.CDS.972_mRNA

43. isopentadecanoyl-phosphatidate cytidylyltransferase (rxn10223_c0), EC 2.7.7.41
   CTP + 1,2-diisopentadecanoyl-sn-glycerol 3-phosphate => PPi + H+ + CDP-1,2-diisopentadecanoylglycerol  (cytosol)
   Genes: bin6.fa_assembly.RAST.CDS.1434_mRNA and bin6.fa_assembly.RAST.CDS.1434

44. isopentadecanoyl-CDPdiacylglycerol:sn-glycerol-3-phosphate 3-phosphatidyltransferase (rxn10262_c0), EC 2.7.8.5
   Glycerol-3-phosphate + CDP-1,2-diisopentadecanoylglycerol <=> CMP + Diisopentadecanoylphosphatidylglycerophosphate  (cytosol)
   Genes: bin6.fa_assembly.RAST.CDS.699_mRNA and bin6.fa_assembly.RAST.CDS.699

45. isopentadecanoyl-Phosphatidylglycerophosphate phosphohydrolase (rxn10268_c0), EC 3.1.3.27
   H2O + Diisopentadecanoylphosphatidylglycerophosphate => Phosphate + H+ + Diisopentadecanoylphosphatidylglycerol  (cytosol)
   Genes: bin6.fa_assembly.RAST.CDS.698 and bin6.fa_assembly.RAST.CDS.698_mRNA

46. anteisopentadecanoyl-lipoteichoic acid synthesis (n=24), linked, N-acetylglucosamine substituted (rxn10314_c0), EC 2.7.8.-
   24 UDP-N-acetylglucosamine + Anteisopentadecanoyllipoteichoic acid (n=24), linked, unsubstituted <=> 24 UDP + Anteisopentadecanoyllipoteichoic acid (n=24), linked, N-acetyl-D-glucosamine  (cytosol)
   Genes: (bin6.fa_assembly.RAST.CDS.2480 and bin6.fa_assembly.RAST.CDS.2480_mRNA) or (bin6.fa_assembly.RAST.CDS.393_mRNA and bin6.fa_assembly.RAST.CDS.393)